Reactions with no subsystem in Lactobacillus acidophilus (strain ATCC 700396 / NCK56 / N2 / NCFM) (part 1 of 2)
Subsystem of Path2Models BMID000000141178, a genome-scale metabolic model of Lactobacillus acidophilus (strain ATCC 700396 / NCK56 / N2 / NCFM). It holds 284 reactions and 109 genes.

reaction | equation | compartment | EC | gene rule | PMID
citrate oxaloacetate-lyase (forming acetate from the pro-S carboxymethyl group of citrate) | citrate <=> acetate + oxaloacetate | intracellular | 4.1.3.6 | LBA0915 or LBA0916 or LBA0917 or MetaCyc_GJO8_1499_MONOMER or MetaCyc_GJO8_1500_MONOMER or MetaCyc_GJO8_1501_MONOMER | -
O3-acetyl-L-serine:thiosulfate 2-amino-2-carboxyethyltransferase (reducing, L-cysteine-forming) | H(+) + thioredoxin + trioxidosulfanidosulfate(1-) + O-acetyl-L-serine zwitterion <=> thioredoxin disulfide + acetate + L-cysteine zwitterion + HSO(3)(-) | intracellular | 2.5.1.47, 2.5.1.49, 4.2.99.8 | LBA1087 or LBA1238 | -
MNXR61935_i | H2O + 13-sophorosyloxydocosanoate 6',6''-diacetate <=> H(+) + acetate + 13-[O(2')-β-D-glucopyranosyl-β-D-glucopyranosyloxy]docosanoate O(6'')-acetate | intracellular | 3.1.1.6 | MetaCyc_GJO8_219_MONOMER | -
MNXR61934_i | H2O + 13-[O(2')-β-D-glucopyranosyl-β-D-glucopyranosyloxy]docosanoate O(6'')-acetate <=> H(+) + acetate + 13-[O(2')-β-D-glucopyranosyl-β-D-glucopyranosyloxy]docosanoate | intracellular | 3.1.1.6 | MetaCyc_GJO8_219_MONOMER | -
RXN-13889 | a sophorosyloxyfatty acid 6',6''-diacetate: + H2O <=> a sophorosyloxyfatty acid O(6'')-acetate: + acetate + H(+) | intracellular | - | MetaCyc_GJO8_219_MONOMER | -
RXN-13890 | a sophorosyloxyfatty acid O(6'')-acetate: + H2O <=> a sophorosyloxyfatty acid: + acetate + H(+) | intracellular | - | MetaCyc_GJO8_219_MONOMER | -
Acetic-ester acetylhydrolase | H2O + acetyl ester <=> H(+) + acetate + a primary alcohol | intracellular | 3.1.1.6 | MetaCyc_GJO8_219_MONOMER | -
Glycerophosphodiester glycerophosphohydrolase | H2O + glycerol 1-phosphodiester <=> H(+) + sn-glycerol 3-phosphate(2-) + a primary alcohol | intracellular | 3.1.4.46 | MetaCyc_GJO8_155_MONOMER or MetaCyc_GJO8_836_MONOMER | -
UDP-galactose:sn-glycerol-3-phosphate 2-alpha-D-galactosyltransferase | H(+) + UDP + 2-(alpha-D-galactosyl)-sn-glycerol 3-phosphate(2-) <=> sn-glycerol 3-phosphate(2-) + UDP-alpha-D-galactose | intracellular | 2.4.1.137 | MetaCyc_GJO8_865_MONOMER | -
RXN-13805 | hexadecanedioyl-CoA: C37H60N7O19P3S + sn-glycerol 3-phosphate(2-) <=> CoA + 1-C16:0-DCA-2-LPA: C19H35O9P | intracellular | - | MetaCyc_GJO8_2120_MONOMER | -
MNXR63900_i | L-glutamine residue + sn-glycerol 3-phosphate(2-) <=> an ubiquinol + glycerone phosphate | intracellular | 1.1.5.3 | - | -
MNXR63948_i | (S)-dihydroorotate + L-glutamine residue <=> an ubiquinol + orotate | intracellular | 1.3.5.2, 1.3.99.11 | - | -
MNXR63856_i | sn-glycerol 1-phosphate(2-) + a diacylglycerol prolipoprotein <=> a prolipoprotein + sn-glycerol 3-phosphate(2-) | intracellular | - | MetaCyc_GJO8_1124_MONOMER | -
MNXR61799_i | a prolipoprotein + H2O <=> a cleaved lipoprotein signal peptide + lipoprotein | intracellular | 3.4.23.36 | MetaCyc_GJO8_1874_MONOMER | -
acyl-ACP:sn-glycerol-3-phosphate 1-O-acyltransferase | sn-glycerol 3-phosphate(2-) + acyl-[acyl-carrier protein] <=> 1-acyl-sn-glycerol 3-phosphate + holo-[acyl-carrier protein] | intracellular | 2.3.1.15 | MetaCyc_GJO8_2120_MONOMER | -
MNXR37888_i | H2O + a palmitoleoyl-[acp] <=> H(+) + holo-[acyl-carrier protein] + palmitoleate | intracellular | 3.1.2.14 | MetaCyc_GJO8_628_MONOMER | -
MNXR62745_i | H2O + a docosapentaenoyl [acp] <=> all-cis-7,10,13,16,19-docosapentaenoate + holo-[acyl-carrier protein] | intracellular | 3.1.2.14 | MetaCyc_GJO8_628_MONOMER | -
MNXR36854_i | H2O + an oleoyl-[acp] <=> oleate + holo-[acyl-carrier protein] | intracellular | 3.1.2.14 | MetaCyc_GJO8_628_MONOMER | -
MNXR37887_i | H2O + a palmitoyl-[acp] <=> H(+) + palmitate + holo-[acyl-carrier protein] | intracellular | 3.1.2.14 | MetaCyc_GJO8_628_MONOMER | -
MNXR37325_i | H2O + a myristoyl-[acp] <=> myristate + holo-[acyl-carrier protein] | intracellular | 3.1.2.14 | MetaCyc_GJO8_628_MONOMER | -
MNXR37890_i | H(+) + cis-vaccenate + holo-[acyl-carrier protein] <=> a cis-vaccenoyl-[acp] + H2O | intracellular | 3.1.2.14 | MetaCyc_GJO8_628_MONOMER | -
MNXR23894_i | H(+) + a cis-vaccen-2-enoyl-[acp] + NADPH <=> a cis-vaccenoyl-[acp] + NADP(+) | intracellular | - | - | -
MNXR62989_i | H(+) + NADPH + 3-oxo-docosapentaenoyl-CoA <=> NADP(+) + 3-hydroxy-docosapentaenoyl-CoA | intracellular | 1.1.1.100 | MetaCyc_GJO8_1099_MONOMER | -
RXN-14014 | (S)-2,3,4,5-tetrahydrodipicolinate(2-) + NADP(+) + H2O <=> (4S)-4-hydroxy-2,3,4,5-tetrahydro-(2S)-dipicolinate + NADPH + H(+) | intracellular | - | MetaCyc_GJO8_1397_MONOMER | -
MNXR23861_i | H(+) + NADPH + an acetoacetyl-[acp] <=> NADP(+) + a (R)-3-hydroxybutanoyl-[acp] | intracellular | 1.1.1.100 | MetaCyc_GJO8_1099_MONOMER | -
MNXR20006_i | H2O + a crotonyl-[acp] <=> a (R)-3-hydroxybutanoyl-[acp] | intracellular | 4.2.1.59 | - | -
MNXR62733_i | H(+) + NADPH + 3-oxo-eicosatrienoyl-CoA <=> NADP(+) + 3-hydroxy-eicosatrienoyl-CoA | intracellular | 1.1.1.100 | MetaCyc_GJO8_1099_MONOMER | -
MNXR64086_i | H(+) + a cis-delta17-3-oxo-C36:1-[acp] + NADPH <=> a cis-delta17-3-hydroxyC36:1-[acp] + NADP(+) | intracellular | 1.1.1.100 | MetaCyc_GJO8_1099_MONOMER | -
MNXR23864_i | H(+) + NADPH + a 3-oxo-hexanoyl-[acp] <=> an (R)-3-hydroxyhexanoyl-[acp] + NADP(+) | intracellular | 1.1.1.100 | MetaCyc_GJO8_1099_MONOMER | -
MNXR23865_i | H2O + a trans hex-2-enoyl-[acp] <=> an (R)-3-hydroxyhexanoyl-[acp] | intracellular | 4.2.1.59 | - | -
MNXR20969_i | H(+) + a 3-oxo-cis-Δ9-hexadecenoyl-[acp] + NADPH <=> a 3R-hydroxy cis Δ9-hexadecenoyl-[acp] + NADP(+) | intracellular | 1.1.1.100 | MetaCyc_GJO8_1099_MONOMER | -
MNXR20970_i | a 3R-hydroxy cis Δ9-hexadecenoyl-[acp] <=> a trans-Δ3-cis-Δ9-hexadecenoyl-[acp] + H2O | intracellular | 4.2.1.59 | - | -
MNXR20971_i | H(+) + a trans-Δ3-cis-Δ9-hexadecenoyl-[acp] + NADPH <=> NADP(+) + a palmitoleoyl-[acp] | intracellular | 1.3.1.10 | - | -
MNXR36778_i | a 3-oxo-cis-vaccenoyl-[acp] + CO(2) + holo-[acyl-carrier protein] <=> a palmitoleoyl-[acp] + a malonyl-[acp] | intracellular | 2.3.1.179 | - | -
MNXR63514_i | 2 H2O + a palmitoleoyl-[acp] + an oxidized electron acceptor <=> AH2 + dioxygen + a palmitoyl-[acp] | intracellular | 1.14.99.- | - | -
succinate:acceptor oxidoreductase | AH2 + fumarate(2-) <=> succinate(2-) + an oxidized electron acceptor | intracellular | 1.3.99.1 | LBA0064 or LBA0908 or MetaCyc_GJO8_102_MONOMER or MetaCyc_GJO8_103_MONOMER | -
NADH:acceptor oxidoreductase | H(+) + NADH(2-) + an oxidized electron acceptor <=> AH2 + NAD(+) | intracellular | 1.6.99.3, 1.6.99.5 | MetaCyc_GJO8_2619_MONOMER | -
MNXR22908_i | H(+) + NADH(2-) + 2-methylbutanal <=> 2-methylbutan-1-ol + NAD(+) | intracellular | 1.1.1.1 | MetaCyc_GJO8_1822_MONOMER or MetaCyc_GJO8_1823_MONOMER | -
MNXR22890_i | H(+) + NADH(2-) + isobutyraldehyde <=> isobutanol + NAD(+) | intracellular | 1.1.1.1 | MetaCyc_GJO8_1822_MONOMER or MetaCyc_GJO8_1823_MONOMER | -
MNXR22689_i | H(+) + NADH(2-) + 3-indoleglycolaldehyde <=> NAD(+) + indole-3-glycol | intracellular | 1.1.1.1 | MetaCyc_GJO8_1822_MONOMER or MetaCyc_GJO8_1823_MONOMER | -
MNXR21032_i | H(+) + NADH(2-) + (5-hydroxyindol-3-yl)acetaldehyde <=> NAD(+) + 5-hydroxytryptophol | intracellular | 1.1.1.1 | MetaCyc_GJO8_1822_MONOMER or MetaCyc_GJO8_1823_MONOMER | -
3-Methylbutanol:NAD(P) oxidoreductase | H(+) + NADH(2-) + 3-methylbutanal <=> isoamylol + NAD(+) | intracellular | 1.1.1.1, 1.1.1.265 | MetaCyc_GJO8_1822_MONOMER or MetaCyc_GJO8_1823_MONOMER | -
RXN66-478 | phytol + NAD(+) <=> phytenal: C20H38O + NADH(2-) + H(+) | intracellular | - | MetaCyc_GJO8_1822_MONOMER or MetaCyc_GJO8_1823_MONOMER | -
MNXR22348_i | NADH(2-) + H2O <=> (6S)-6beta-hydroxy-1,4,5,6-tetrahydronicotinamide adenine dinucleotide | intracellular | - | - | -
MNXR22349_i | NADH(2-) + H2O <=> (6R)-6beta-hydroxy-1,4,5,6-tetrahydronicotinamide adenine dinucleotide | intracellular | - | - | -
MNXR21100_i | H(+) + NADH(2-) + 3-methoxy-4-hydroxyphenylglycolaldehyde <=> 3-methoxy-4-hydroxyphenylglycol + NAD(+) | intracellular | 1.1.1.1 | MetaCyc_GJO8_1822_MONOMER or MetaCyc_GJO8_1823_MONOMER | -
Secondary_alcohol:NAD+ oxidoreductase | H(+) + NADH(2-) + ketone <=> a secondary alcohol + NAD(+) | intracellular | 1.1.1.1, 1.1.1.- | MetaCyc_GJO8_1822_MONOMER or MetaCyc_GJO8_1823_MONOMER | -
MNXR22914_i | H(+) + NADH(2-) + 3-methylthiopropanal <=> 3-methylthiopropanol + NAD(+) | intracellular | 1.1.1.1 | MetaCyc_GJO8_1822_MONOMER or MetaCyc_GJO8_1823_MONOMER | -
MNXR23934_i | H(+) + NADH(2-) + a trans-octadec-2-enoyl-[acp] <=> a stearoyl-[acp] + NAD(+) | intracellular | 1.3.1.9 | - | -
MNXR63775_i | H2O + a stearoyl-[acp] <=> H(+) + stearate + holo-[acyl-carrier protein] | intracellular | 3.1.2.14 | MetaCyc_GJO8_628_MONOMER | -
MNXR63417_i | H2O + acyl-[acyl-carrier protein] <=> fatty acid anion + holo-[acyl-carrier protein] | intracellular | 3.1.2.14 | MetaCyc_GJO8_628_MONOMER | -
Acyl-CoA hydrolase | H2O + acyl-CoA <=> H(+) + CoA + fatty acid anion | intracellular | 3.1.2.18, 3.1.2.19, 3.1.2.20 | MetaCyc_GJO8_2077_MONOMER | -
MNXR37889_i | petroselinate + holo-[acyl-carrier protein] <=> a petroselinoyl-[acp] + H2O | intracellular | 3.1.2.14 | - | -
MNXR62724_i | H2O + a dihomo γ linolenoyl [acp] <=> H(+) + all-cis-icosa-8,11,14-trienoate + holo-[acyl-carrier protein] | intracellular | 3.1.2.14 | MetaCyc_GJO8_628_MONOMER | -
MNXR37885_i | CO(2) + a 3-oxo-palmitoyl-[acp] + holo-[acyl-carrier protein] <=> a myristoyl-[acp] + a malonyl-[acp] | intracellular | 2.3.1.41 | - | -
MNXR23953_i | H(+) + NADH(2-) + a trans tetradec-2-enoyl-[acp] <=> a myristoyl-[acp] + NAD(+) | intracellular | 1.3.1.9 | - | -
MNXR23954_i | H(+) + NADH(2-) + a trans hexadecenoyl-[acp] <=> a palmitoyl-[acp] + NAD(+) | intracellular | 1.3.1.9 | - | -
MNXR63788_i | H(+) + a palmitoyl-[acp] + malonyl-CoA <=> a 3-oxo-stearoyl-[acp] + CoA + CO(2) | intracellular | 2.3.1.41 | - | -
MNXR23932_i | H(+) + a 3-oxo-stearoyl-[acp] + NADPH <=> a (R)-3-hydroxystearoyl-[acp] + NADP(+) | intracellular | 1.1.1.100 | MetaCyc_GJO8_1099_MONOMER | -
MNXR23933_i | a trans-octadec-2-enoyl-[acp] + H2O <=> a (R)-3-hydroxystearoyl-[acp] | intracellular | 4.2.1.59 | - | -
MNXR62742_i | H(+) + NADPH + a 3-oxo-docosapentaenoyl [acp] <=> NADP(+) + 3R-hydroxy-docosapentaenoyl [acp] | intracellular | 1.1.1.100 | MetaCyc_GJO8_1099_MONOMER | -
MNXR64056_i | H(+) + a cis,cis-delta7,25-3-oxo-C44:2-[acp] + NADPH <=> a cis,cis-delta7,25-3-hydroxyC44:2-[acp] + NADP(+) | intracellular | 1.1.1.100 | MetaCyc_GJO8_1099_MONOMER | -
MNXR64080_i | H(+) + a cis-delta5-3-oxo-C24:1-[acp] + NADPH <=> a cis-delta5-3-hydroxyC24:1-[acp] + NADP(+) | intracellular | 1.1.1.100 | MetaCyc_GJO8_1099_MONOMER | -
MNXR64017_i | H(+) + a cis,cis-delta15,33-3-oxo-C52:2-[acp] + NADPH <=> a cis,cis-delta15,33-3-hydroxy C52:2-[acp] + NADP(+) | intracellular | 1.1.1.100 | MetaCyc_GJO8_1099_MONOMER | -
MNXR64024_i | H(+) + a cis,cis-delta5,23-3-oxo-C42:2-[acp] + NADPH <=> a cis,cis-delta5,23-3-hydroxyC42:2-[acp] + NADP(+) | intracellular | 1.1.1.100 | MetaCyc_GJO8_1099_MONOMER | -
MNXR24442_i | NADPH + a 3-oxo-behenoyl-[acp] <=> NADP(+) + a (R)-3-hydroxybehenoyl-[acp] | intracellular | 1.1.1.100 | MetaCyc_GJO8_1099_MONOMER | -
MNXR19616_i | H(+) + NADPH + a 3-oxoacyl-[acp] <=> NADP(+) + a (3R)-3-hydroxyacyl-[acyl-carrier protein] | intracellular | 1.1.1.100 | MetaCyc_GJO8_1099_MONOMER | -
MNXR19611_i | H2O + a trans-2-enoyl-[acyl-carrier protein] <=> a (3R)-3-hydroxyacyl-[acyl-carrier protein] | intracellular | 4.2.1.59 | - | -
MNXR21510_i | H(+) + a 3-oxo-pimelyl-[acp] methyl ester + NADPH <=> a 3R-hydroxypimelyl-[acp] methyl ester + NADP(+) | intracellular | 1.1.1.100 | - | -
MNXR64040_i | H(+) + a cis,cis-delta7,19-3-oxo-C38:2-[acp] + NADPH <=> a cis,cis-delta7,19-3-hydroxyC38:2-[acp] + NADP(+) | intracellular | 1.1.1.100 | MetaCyc_GJO8_1099_MONOMER | -
MNXR64074_i | H(+) + a cis,cis-delta21,39-3-oxo-C58:2-[acp] + NADPH <=> a cis,cis-delta21,39-3-hydroxyC58:2-[acp] + NADP(+) | intracellular | 1.1.1.100 | MetaCyc_GJO8_1099_MONOMER | -
MNXR64085_i | H(+) + a cis,cis-delta11,29-3-oxo-C48:2-[acp] + NADPH <=> a cis,cis-delta11,29-3-hydroxy C48:2-[acp] + NADP(+) | intracellular | 1.1.1.100 | MetaCyc_GJO8_1099_MONOMER | -
MNXR64091_i | H(+) + a cis,cis-delta19,31-3-oxo-C50:2-[acp] + NADPH <=> a cis,cis-delta19,31-3-hydroxyC50:2-[acp] + NADP(+) | intracellular | 1.1.1.100 | MetaCyc_GJO8_1099_MONOMER | -
MNXR20965_i | H(+) + a 3-oxo-cis-Δ7-tetradecenoyl-[acp] + NADPH <=> a 3R-hydroxy cis Δ7-tetradecenoyl-[acp] + NADP(+) | intracellular | 1.1.1.100 | MetaCyc_GJO8_1099_MONOMER | -
MNXR20966_i | a 3R-hydroxy cis Δ7-tetradecenoyl-[acp] <=> a trans-Δ3-cis-Δ7-tetradecenoyl-[acp] + H2O | intracellular | 4.2.1.59 | - | -
MNXR20967_i | H(+) + a trans-Δ3-cis-Δ7-tetradecenoyl-[acp] + NADPH <=> a cis-Δ7-tetradecenoyl-[acp] + NADP(+) | intracellular | 1.3.1.10 | - | -
MNXR37316_i | a 3-oxo-cis-Δ9-hexadecenoyl-[acp] + CO(2) + holo-[acyl-carrier protein] <=> a cis-Δ7-tetradecenoyl-[acp] + a malonyl-[acp] | intracellular | 2.3.1.41 | - | -
MNXR37884_i | CO(2) + a 3-oxo-myristoyl-[acp] + holo-[acyl-carrier protein] <=> a dodecanoyl-[acp] + a malonyl-[acp] | intracellular | 2.3.1.41 | - | -
MNXR37883_i | CO(2) + a 3-oxo-dodecanoyl-[acp] + holo-[acyl-carrier protein] <=> a decanoyl-[acp] + a malonyl-[acp] | intracellular | 2.3.1.41 | - | -
MNXR23951_i | H(+) + NADH(2-) + a trans-Δ2-decenoyl-[acp] <=> a decanoyl-[acp] + NAD(+) | intracellular | 1.3.1.9 | - | -
MNXR23952_i | H(+) + NADH(2-) + a trans dodec-2-enoyl-[acp] <=> a dodecanoyl-[acp] + NAD(+) | intracellular | 1.3.1.9 | - | -
MNXR23950_i | H(+) + NADH(2-) + a trans oct-2-enoyl-[acp] <=> an octanoyl-[acp] + NAD(+) | intracellular | 1.3.1.9 | - | -
MNXR37882_i | CO(2) + a 3-oxo-decanoyl-[acp] + holo-[acyl-carrier protein] <=> an octanoyl-[acp] + a malonyl-[acp] | intracellular | 2.3.1.41 | - | -
MNXR37881_i | CO(2) + a 3-oxo-octanoyl-[acp] + holo-[acyl-carrier protein] <=> a malonyl-[acp] + a hexanoyl-[acp] | intracellular | 2.3.1.41 | - | -
MNXR37880_i | CO(2) + a 3-oxo-hexanoyl-[acp] + holo-[acyl-carrier protein] <=> a butyryl-[acp] + a malonyl-[acp] | intracellular | 2.3.1.41 | - | -
MNXR23948_i | H(+) + NADH(2-) + a crotonyl-[acp] <=> a butyryl-[acp] + NAD(+) | intracellular | 1.3.1.9 | - | -
MNXR23949_i | H(+) + NADH(2-) + a trans hex-2-enoyl-[acp] <=> a hexanoyl-[acp] + NAD(+) | intracellular | 1.3.1.9 | - | -
MNXR20330_i | H(+) + NADH(2-) + a trans-2-enoyl-[acyl-carrier protein] <=> a 2,3,4-saturated fatty acyl-[acp] + NAD(+) | intracellular | 1.3.1.9 | - | -
MNXR36837_i | CO(2) + a 3-oxoacyl-[acp] + holo-[acyl-carrier protein] <=> a 2,3,4-saturated fatty acyl-[acp] + a malonyl-[acp] | intracellular | 2.3.1.41 | - | -
MNXR20331_i | H(+) + a trans-2-enoyl-[acyl-carrier protein] + NADPH <=> NADP(+) + a 2,3,4-saturated fatty acyl-[acp] | intracellular | 1.3.1.10 | - | -
MNXR23892_i | H(+) + a 3-oxo-cis-vaccenoyl-[acp] + NADPH <=> a (R)-3-hydroxy-cis-vaccenoyl-[acp] + NADP(+) | intracellular | 1.1.1.100 | - | -
MNXR23893_i | a (R)-3-hydroxy-cis-vaccenoyl-[acp] <=> a cis-vaccen-2-enoyl-[acp] + H2O | intracellular | 4.2.1.59 | - | -
MNXR64031_i | H(+) + a cis,cis-delta13,25-3-oxo-C44:2-[acp] + NADPH <=> a cis,cis-delta13,25-3-hydroxyC44:2-[acp] + NADP(+) | intracellular | 1.1.1.100 | MetaCyc_GJO8_1099_MONOMER | -
MNXR64012_i | H(+) + a cis-delta19-3-oxo-C38:1-[acp] + NADPH <=> a cis-delta19-3-hydroxyC38:1-[acp] + NADP(+) | intracellular | 1.1.1.100 | - | -
MNXR64043_i | H(+) + a cis-delta21-3-oxo-C40:1-[acp] + NADPH <=> a cis-delta21-3-hydroxyC40:1-[acp] + NADP(+) | intracellular | 1.1.1.100 | - | -
MNXR23882_i | H(+) + NADPH + a 3-oxo-palmitoyl-[acp] <=> an (R)-3-hydroxypalmitoyl-[acp] + NADP(+) | intracellular | 1.1.1.100 | - | -
MNXR20008_i | H2O + a trans hexadecenoyl-[acp] <=> an (R)-3-hydroxypalmitoyl-[acp] | intracellular | 4.2.1.59 | - | -
MNXR64021_i | H(+) + a cis-delta11-3-oxo-C30:1-[acp] + NADPH <=> a cis-delta11-3-hydroxyC30:1-[acp] + NADP(+) | intracellular | 1.1.1.100 | - | -
MNXR64035_i | H(+) + a cis-delta9-3-oxo-C28:1-[acp] + NADPH <=> a cis-delta9-3-hydroxyC28:1-[acp] + NADP(+) | intracellular | 1.1.1.100 | - | -
MNXR64079_i | H(+) + a cis,cis-delta17,29-3-oxo-C48:2-[acp] + NADPH <=> a cis,cis-delta17,29-3-hydroxyC48:2-[acp] + NADP(+) | intracellular | 1.1.1.100 | MetaCyc_GJO8_1099_MONOMER | -
MNXR21506_i | H(+) + a 3-oxo-glutaryl-[acp] methyl ester + NADPH <=> a 3R-hydroxyglutaryl-[acp] methyl ester + NADP(+) | intracellular | 1.1.1.100 | - | -
MNXR23888_i | H(+) + a 3-oxo-petroslinoyl-[acp] + NADPH <=> a (R)-3-hydroxypetroselinoyl-[acp] + NADP(+) | intracellular | 1.1.1.100 | - | -
MNXR64039_i | H(+) + a cis-delta13-3-oxo-C32:1-[acp] + NADPH <=> a cis-delta13-3-hydroxyC32:1-[acp] + NADP(+) | intracellular | 1.1.1.100 | - | -
MNXR64051_i | H(+) + a cis-delta15-3-oxo-C34:1-[acp] + NADPH <=> a cis-delta15-3-hydroxyC34:1-[acp] + NADP(+) | intracellular | 1.1.1.100 | - | -
MNXR64059_i | H(+) + a cis,cis-delta19,37-3-oxo-C56:2-[acp] + NADPH <=> a cis,cis-delta19,37-3-hydroxy-C56:2-[acp] + NADP(+) | intracellular | 1.1.1.100 | MetaCyc_GJO8_1099_MONOMER | -
MNXR64065_i | H(+) + a cis,cis-delta15,27-3-oxo-C46:2-[acp] + NADPH <=> a cis,cis-delta15,27-3-hydroxyC46:2-[acp] + NADP(+) | intracellular | 1.1.1.100 | MetaCyc_GJO8_1099_MONOMER | -
MNXR64073_i | H(+) + a cis,cis-delta9,27-3-oxo-C46:2-[acp] + NADPH <=> a cis,cis-delta9,27-3-hydroxyC46:2-[acp] + NADP(+) | intracellular | 1.1.1.100 | MetaCyc_GJO8_1099_MONOMER | -
MNXR64052_i | H(+) + a cis-delta7-3-oxo-C26:1-[acp] + NADPH <=> a cis-delta7-3-hydroxyC26:1-[acp] + NADP(+) | intracellular | 1.1.1.100 | - | -
MNXR23878_i | H(+) + NADPH + a 3-oxo-myristoyl-[acp] <=> NADP(+) + an (3R)-3-hydroxymyristoyl-[acp] | intracellular | 1.1.1.100 | - | -
MNXR23879_i | H2O + a trans tetradec-2-enoyl-[acp] <=> an (3R)-3-hydroxymyristoyl-[acp] | intracellular | 4.2.1.59 | - | -
MNXR24130_i | H(+) + a 3-oxo-cis-Δ5-dodecenoyl-[acp] + NADPH <=> a 3R-hydroxy cis Δ5-dodecenoyl-[acp] + NADP(+) | intracellular | 1.1.1.100 | MetaCyc_GJO8_1099_MONOMER | -
MNXR24131_i | a trans-Δ3-cis-Δ5-dodecenoyl-[acp] + H2O <=> a 3R-hydroxy cis Δ5-dodecenoyl-[acp] | intracellular | 4.2.1.59 | - | -
MNXR64011_i | H(+) + a cis,cis-delta13,31-3-oxo-C50:2-[acp] + NADPH <=> a cis,cis-delta13,31-3-hydroxy C50:2-[acp] + NADP(+) | intracellular | 1.1.1.100 | MetaCyc_GJO8_1099_MONOMER | -
MNXR23868_i | H(+) + NADPH + a 3-oxo-octanoyl-[acp] <=> a (R)-3-hydroxyoctanoyl-[acp] + NADP(+) | intracellular | 1.1.1.100 | - | -
MNXR20007_i | H2O + a trans oct-2-enoyl-[acp] <=> a (R)-3-hydroxyoctanoyl-[acp] | intracellular | 4.2.1.59 | - | -
MNXR64037_i | H(+) + a cis,cis-delta9,21-3-oxo-C40:2-[acp] + NADPH <=> a cis,cis-delta9,21-3-hydroxyC40:2-[acp] + NADP(+) | intracellular | 1.1.1.100 | MetaCyc_GJO8_1099_MONOMER | -
MNXR23871_i | H(+) + NADPH + a 3-oxo-decanoyl-[acp] <=> NADP(+) + an (R)-3-hydroxydecanoyl-[acp] | intracellular | 1.1.1.100 | - | -
MNXR20342_i | H2O + a trans-Δ2-decenoyl-[acp] <=> an (R)-3-hydroxydecanoyl-[acp] | intracellular | 4.2.1.59 | - | -
MNXR64025_i | H(+) + a cis,cis-delta17,35-3-oxo-C54:2-[acp] + NADPH <=> a cis,cis-delta17,35-3-hydroxyC54:2-[acp] + NADP(+) | intracellular | 1.1.1.100 | MetaCyc_GJO8_1099_MONOMER | -
MNXR64058_i | H(+) + a cis,cis-delta5,17-3-oxo-C36:2-[acp] + NADPH <=> a cis,cis-delta5,17-3-hydroxyC36:2[acp] + NADP(+) | intracellular | 1.1.1.100 | MetaCyc_GJO8_1099_MONOMER | -
MNXR23874_i | H(+) + NADPH + a 3-oxo-dodecanoyl-[acp] <=> a (R)-3-hydroxydodecanoyl-[acp] + NADP(+) | intracellular | 1.1.1.100 | - | -
MNXR23875_i | H2O + a trans dodec-2-enoyl-[acp] <=> a (R)-3-hydroxydodecanoyl-[acp] | intracellular | 4.2.1.59 | - | -
MNXR64075_i | H(+) + a cis,cis-delta11,23-3-oxo-C42:2-[acp] + NADPH <=> a cis,cis-delta11,23-3-hydroxyC42:2-[acp] + NADP(+) | intracellular | 1.1.1.100 | MetaCyc_GJO8_1099_MONOMER | -
MNXR24132_i | H(+) + a trans-Δ3-cis-Δ5-dodecenoyl-[acp] + NADPH <=> a cis-Δ5-dodecenoyl-[acp] + NADP(+) | intracellular | 1.3.1.10 | - | -
MNXR37315_i | a 3-oxo-cis-Δ7-tetradecenoyl-[acp] + CO(2) + holo-[acyl-carrier protein] <=> a cis-Δ5-dodecenoyl-[acp] + a malonyl-[acp] | intracellular | 2.3.1.41 | - | -
MNXR37931_i | a cis-Δ3-decenoyl-[acp] + a malonyl-[acp] <=> a 3-oxo-cis-Δ5-dodecenoyl-[acp] + CO(2) + holo-[acyl-carrier protein] | intracellular | - | - | -
MNXR63219_i | H(+) + a 2(R)-hydroperoxy fatty acid <=> CO(2) + H2O + fatty aldehyde | intracellular | - | - | -
MNXR22886_i | H(+) + 3-methyl-2-oxobutanoate <=> CO(2) + isobutyraldehyde | intracellular | 4.1.1.72 | - | -
MNXR62057_i | H(+) + oxalyl-CoA(5-) <=> CO(2) + formyl-CoA | intracellular | 4.1.1.8 | - | -
MNXR63855_i | formate + oxalyl-CoA(5-) <=> oxalate(2-) + formyl-CoA | intracellular | 2.8.3.16 | MetaCyc_GJO8_642_MONOMER | -
MNXR62056_i | succinate(2-) + oxalyl-CoA(5-) <=> oxalate(2-) + succinyl-CoA | intracellular | 2.8.3.2 | - | -
MNXR22215_i | 2 Fe(2+) + 2 dioxygen <=> 2 Fe(3+) + 2 superoxide | intracellular | - | - | -
MNXR62621_i | H(+) + Fe(2+) + hydrogen peroxide <=> Fe(3+) + H2O + hydroxyl | intracellular | - | - | -
MNXR62372_i | H(+) + 8-oxo-dGTP <=> dGTP(3-) + hydroxyl | intracellular | - | - | -
MNXR62371_i | H(+) + 8-oxo-GTP <=> GTP + hydroxyl | intracellular | - | - | -
MNXR24366_i | H2O + dGTP(3-) + an oxidized flavodoxin <=> a reduced flavodoxin + GTP | intracellular | - | - | -
MNXR24365_i | H2O + dATP + an oxidized flavodoxin <=> ATP + a reduced flavodoxin | intracellular | - | - | -
MNXR20227_i | 6 H2O + a [citrate-lyase] (acetyl form) <=> 6 acetate + a [citrate-lyase] (thiol form) | intracellular | 3.1.2.16 | - | -
MNXR19391_i | S-acetylphosphopantotheine(2-) + a [citrate-lyase] (thiol form) <=> D-pantetheine 4'-phosphate + a [citrate-lyase] (acetyl form) | intracellular | 2.3.1.49 | - | -
MNXR20224_i | acetate + ATP + a [citrate-lyase] (thiol form) <=> diphosphate(3-) + AMP + a [citrate-lyase] (acetyl form) | intracellular | 6.2.1.22 | - | -
MNXR20228_i | oxaloacetate + a [citrate-lyase] (acetyl form) <=> a [citrate-lyase] (citryl form) | intracellular | 4.1.3.34 | MetaCyc_GJO8_1499_MONOMER or MetaCyc_GJO8_1500_MONOMER or MetaCyc_GJO8_1501_MONOMER | -
MNXR20229_i | citrate + a [citrate-lyase] (acetyl form) <=> a [citrate-lyase] (citryl form) + acetate | intracellular | 2.8.3.10 | MetaCyc_GJO8_1499_MONOMER or MetaCyc_GJO8_1500_MONOMER or MetaCyc_GJO8_1501_MONOMER | -
MNXR63932_i | H(+) + a 1,2-diacylglycerol-3-phosphate + CTP(3-) <=> diphosphate(3-) + a CDP-2,3,4-saturated-diacylglycerol | intracellular | 2.7.7.41 | MetaCyc_GJO8_2050_MONOMER | -
Deoxynucleoside triphosphate:DNA deoxynucleotidyltransferase | 2'-deoxyribonucleoside triphosphate + DNA <=> diphosphate(3-) + DNA | intracellular | 2.7.7.31, 2.7.7.49, 2.7.7.7 | MetaCyc_GJO8_1372_MONOMER or MetaCyc_GJO8_624_MONOMER or MetaCyc_GJO8_2045_MONOMER | -
MNXR61655_i | H2O + a RNA-DNA hybrid <=> DNA + a nucleoside monophosphate | intracellular | 3.1.26.4 | MetaCyc_GJO8_187_MONOMER or MetaCyc_GJO8_1601_MONOMER | -
MNXR61637_i | H2O + single-stranded DNA <=> a single-stranded oligodeoxyribonucleotide + a nucleoside monophosphate | intracellular | 3.1.11.6 | MetaCyc_GJO8_2149_MONOMER or MetaCyc_GJO8_2150_MONOMER | -
3',5'-Cyclic-nucleotide 5'-nucleotidohydrolase | H(+) + a nucleoside monophosphate <=> a nucleoside 3',5'-cyclic phosphate + H2O | intracellular | 3.1.4.17 | MetaCyc_GJO8_1877_MONOMER | -
MNXR21031_i | (5-hydroxyindol-3-yl)acetaldehyde + L-cysteine zwitterion <=> 5-hydroxyindole thiazolidine carboxylate + H2O | intracellular | - | - | -
MNXR64198_i | thioredoxin <=> thioredoxin disulfide + 2 e(-) | intracellular | - | - | -
2'-Deoxyribonucleoside diphosphate:oxidized-thioredoxin 2'-oxidoreductase | thioredoxin + ribonucleoside diphosphate <=> thioredoxin disulfide + H2O + 2'-deoxyribonucleoside diphosphate | intracellular | 1.17.4.1 | MetaCyc_GJO8_2853_MONOMER | -
Cystathionine L-homocysteine-lyase (deaminating) | H2O + cystathionine <=> homocysteine zwitterion + NH4(+) + pyruvate | intracellular | 4.4.1.8 | LBA0743 or LBA1089 or LBA1090 | -
MNXR24226_i | H(+) + NH4(+) <=> NH4(+) | intracellular | - | - | -
R07641 | 2 H(+) + carbamoyl phosphate(2-) + 2 ADP + phosphate <=> NH4(+) + 2 ATP + bicarbonate | intracellular | 6.3.4.16, 6.3.5.5 | MetaCyc_GJO8_1871_MONOMER or MetaCyc_GJO8_1872_MONOMER or MetaCyc_GJO8_2229_MONOMER or MetaCyc_GJO8_2230_MONOMER | -